4 hydroxyphenylacetate catabolism in Agrobacterium fabrum str C58
Subsystem of EMBL GEMs Agrobacterium fabrum str C58, a genome-scale metabolic model of Agrobacterium fabrum str C58. It holds 8 reactions and 8 genes.
The model file names no subsystems; reactions are grouped by the subsystem or pathway that their identifiers have in BiGG, VMH, KEGG or MetaCyc, so a group may be only a fragment of its pathway.

reaction | equation | compartment | EC | gene rule | PMID
4HOXPACMOF: 4 hydroxyphenylacetate 3 monooxygenase FADH2 | FADH2 + O2 + 4-Hydroxyphenylacetate -> FAD + H2O + 3-4-Dihydroxyphenylacetate | cytosol | 1.14.14.9 | NP_357315.1 | -
DHPDO: 3 4 dihydroxyphenylacetate 2 3 dioxygenase | O2 + 3-4-Dihydroxyphenylacetate -> H+ + 2-Hydroxy-5-carboxymethylmuconate-Semialdehyde | cytosol | 1.13.11.15 | - | -
CMCMSAD: 4 carboxy 2 hydroxymuconate 6 semialdehyde dehydrogenase | H2O + NAD+ + 2-Hydroxy-5-carboxymethylmuconate-Semialdehyde -> 2 H+ + NADH + 5-Carboxymethyl-2-hydroxymuconate | cytosol | 1.2.1.60 | NP_396158.2 | -
CMHMI: 5 carboxymethyl 2 hydroxymuconate delta isomerase | 5-Carboxymethyl-2-hydroxymuconate -> 5-Carboxy-2-oxohept-3-enedioate | cytosol | 5.3.3.10 | - | -
OPTCCL: 5 carboxy 2 oxohept 3 enedioate decarboxylation | H+ + 5-Carboxy-2-oxohept-3-enedioate -> CO2 + 2-Hydroxyhepta-2-4-dienedioate | cytosol | - | NP_353054.1 or NP_356067.1 or NP_357434.1 | -
2HH24DDH: 2hh24dd hydratase | H2O + 2-Hydroxyhepta-2-4-dienedioate -> 4-Hydroxy-2-ketopimelate | cytosol | - | - | -
4H2KPILY: 4h2kpi Lyase | 4-Hydroxy-2-ketopimelate -> Pyruvate + Succinic semialdehyde | cytosol | 4.1.2.52 | NP_354039.1 | -
HPA3MO: 4 hydroxyphenylacetate 3 monooxygenase nadh | H+ + NADH + O2 + 4-Hydroxyphenylacetate -> H2O + NAD+ + 3-4-Dihydroxyphenylacetate | cytosol | 1.14.14.9 | NP_355477.1 or NP_357315.1 or NP_357317.1 | -